Latilactobacillus_curvatus_ELA204092_testmultiplegenomes (TheMEMOLab/SalmonMicrobialGenomeAtlas_SMGA): Cysteine and methionine metabolism
Organism: Latilactobacillus curvatus
6 reactions and 6 genes.
The model file names no subsystems; reactions are grouped by the subsystem or pathway that their identifiers have in BiGG, VMH, KEGG or MetaCyc, so a group may be only a fragment of its pathway.

1. ATP L methionine S adenosyltransferase, EC 2.5.1.6
   ATP + H2O + L-Methionine => Phosphate + H+ + Diphosphate + S-Adenosyl-L-methionine  (cytosol)
   Genes: Latilactobacillus_curvatus_ELA204092__testmultiplegenomes.RAST.CDS.407

2. S Adenosyl L homocysteine homocysteinylribohydrolase, EC 3.2.2.9
   H2O + S-Adenosyl-L-homocysteine <=> Adenine + S-Ribosyl-L-homocysteine  (cytosol)
   Genes: Latilactobacillus_curvatus_ELA204092__testmultiplegenomes.RAST.CDS.868

3. Methylthioadenosine methylthioribohydrolase, EC 3.2.2.16, 3.2.2.9
   H2O + 5-Methylthioadenosine <=> Adenine + 5-Methylthio-D-ribose  (cytosol)
   Genes: Latilactobacillus_curvatus_ELA204092__testmultiplegenomes.RAST.CDS.868 and Latilactobacillus_curvatus_ELA204092__testmultiplegenomes.RAST.CDS.868

4. 3 Sulfino L alanine 4 carboxy lyase, EC 4.1.1.12
   H+ + 3-Sulfino-L-alanine <=> L-Alanine + Sulfur dioxide  (cytosol)
   Genes: Latilactobacillus_curvatus_ELA204092__testmultiplegenomes.RAST.CDS.1076

5. L Cysteine 2 oxoglutarate aminotransferase, EC 2.6.1.1, 2.6.1.3
   2-Oxoglutarate + L-Cysteine <=> L-Glutamate + Mercaptopyruvate  (cytosol)
   Genes: Latilactobacillus_curvatus_ELA204092__testmultiplegenomes.RAST.CDS.184

6. L methionine oxidized thioredoxin S oxidoreductase, EC 1.8.4.13, 1.8.4.14
   H2O + L-Methionine + Oxidized thioredoxin <=> Reduced thioredoxin + L-Methionine Sulfoxide  (cytosol)
   Genes: Latilactobacillus_curvatus_ELA204092__testmultiplegenomes.RAST.CDS.1459 or Latilactobacillus_curvatus_ELA204092__testmultiplegenomes.RAST.CDS.559